L-lysine biosynthesis III in an organism or community that the file does not name
Subsystem of MGYG000308428.gff (ParkinsonLab/ChickenGIT_modeling), a genome-scale metabolic model of an organism or community that the file does not name. It holds 3 reactions and 3 genes.

1. ATP:L-aspartate 4-phosphotransferase, EC 2.7.2.4
   ATP + L-Aspartate <=> ADP + 4-Phospho-L-aspartate  (cytosol)
   Genes: MGYG000308428_35_8841_7849
   KEGG R00480; MetaNetX MNXR96085

2. L-Aspartate-4-semialdehyde:NADP+ oxidoreductase (phosphorylating), EC 1.2.1.11
   Phosphate + NADP + L-Aspartate4-semialdehyde <=> H+ + NADPH + 4-Phospho-L-aspartate  (cytosol)
   Genes: MGYG000308428_39_19979_20953
   KEGG R02291; MetaNetX MNXR96039

3. L-Aspartate-4-semialdehyde hydro-lyase (adding pyruvate and cyclizing), EC 4.3.3.7, 4.2.1.52
   Pyruvate + L-Aspartate4-semialdehyde => H2O + H+ + (2S,4S)-4-Hydroxy-2,3,4,5-tetrahydrodipicolinate  (cytosol)
   Genes: MGYG000308428_37_7743_7024